Methane metabolism in Lactiplantibacillus plantarum
Subsystem of Lactobacillus plantarum strain FlyG9.2.5 (Tjmoutinho/Lactobacillus), a genome-scale metabolic model of Lactiplantibacillus plantarum. It holds 3 reactions and 5 genes.
The model file names no subsystems; reactions are grouped by the subsystem or pathway that their identifiers have in BiGG, VMH, KEGG or MetaCyc, so a group may be only a fragment of its pathway.

1. ATP:D-fructose-6-phosphate 1-phosphotransferase (rxn00545_c), EC 2.7.1.11
   ATP + D-fructose-6-phosphate <-> ADP + H+ + D-fructose-1,6-bisphosphate  (cytosol)
   Genes: 1590_._611_._peg_._2191 or (1590_._611_._peg_._598 or 1590_._611_._peg_._807)

2. D-Fructose-1,6-bisphosphate 1-phosphohydrolase (rxn00549_c), EC 3.1.3.11
   H2O + D-fructose-1,6-bisphosphate -> Phosphate + D-fructose-6-phosphate  (cytosol)
   Genes: 1590_._611_._peg_._2128

3. D-fructose-1,6-bisphosphate D-glyceraldehyde-3-phosphate-lyase (glycerone-phosphate-forming) (rxn00786_c), EC 4.1.2.13
   D-fructose-1,6-bisphosphate <-> Glycerone-phosphate + Glyceraldehyde3-phosphate  (cytosol)
   Genes: 1590_._611_._peg_._1419